octanoyl-[acyl-carrier protein] biosynthesis (mitochondria, yeast) in an organism or community that the file does not name
Subsystem of GCA_003086375-draft (mjrimon/Sulfolobus-panGEM), a genome-scale metabolic model of an organism or community that the file does not name. It holds 12 reactions and 1 gene.

reaction | equation | compartment | EC | gene rule | PMID
rxn05336_c0: (3R)-3-Hydroxypalmitoyl-[acyl-carrier-protein]:NADP+ oxidoreductase | NADP + R-3-hydroxypalmitoyl-acyl-carrierprotein- <=> H+ + NADPH + 3-oxohexadecanoyl-acp | cytosol | 1.1.1.100 | PVU70797.1 | -
rxn05337_c0: (3R)-3-Hydroxyhexanoyl-[acyl-carrier-protein]:NADP+ oxidoreductase | NADP + D-3-Hydroxyhexanoyl-[acp] <=> H+ + NADPH + 3-Oxohexanoyl-[acp] | cytosol | 1.1.1.100 | PVU70797.1 | -
rxn05338_c0: (3R)-3-Hydroxydecanoyl-[acyl-carrier-protein]:NADP+ oxidoreductase | H+ + NADPH + 3-oxodecanoyl-acp => NADP + (R)-3-Hydroxydecanoyl-[acyl-carrier protein] | cytosol | 1.1.1.100 | PVU70797.1 | -
rxn05339_c0: (3R)-3-Hydroxybutanoyl-[acyl-carrier protein]:NADP+ oxidoreductase | NADP + (R)-3-Hydroxybutanoyl-[acyl-carrier protein] <=> H+ + NADPH + Acetoacetyl-ACP | cytosol | 1.1.1.100 | PVU70797.1 | -
rxn05340_c0: (3R)-3-Hydroxydodecanoyl-[acyl-carrier-protein]:NADP+ oxidoreductase | NADP + D-3-Hydroxydodecanoyl-[acp] <=> H+ + NADPH + 3-oxododecanoyl-acp | cytosol | 1.1.1.100 | PVU70797.1 | -
rxn05341_c0: (3R)-3-Hydroxyoctanoyl-[acyl-carrier-protein]:NADP+ oxidoreductase | NADP + (R)-3-Hydroxyoctanoyl-[acyl-carrier protein] <=> H+ + NADPH + 3-oxooctanoyl-acp | cytosol | 1.1.1.100 | PVU70797.1 | -
rxn05342_c0: (3R)-3-Hydroxytetradecanoyl-[acyl-carrier-protein]:NADP+ oxidoreductase | NADP + HMA <=> H+ + NADPH + 3-oxotetradecanoyl-acp | cytosol | 1.1.1.100 | PVU70797.1 | -
rxn07987_c0: 3-oxoacyl-[acyl-carrier-protein] reductase (n-C12:1) | H+ + NADPH + 3-oxo-cis-dodec-5-enoyl-[acyl-carrier protein] <=> NADP + (R)-3-hydroxy-cis-dodec-5-enoyl-[acyl-carrier protein] | cytosol | 1.1.1.100 | PVU70797.1 | -
rxn07989_c0: 3-oxoacyl-[acyl-carrier-protein] reductase (n-C14:1) | H+ + NADPH + 3-oxo-cis-myristol-7-eoyl-[acyl-carrier protein] <=> NADP + (R)-3-hydroxy-cis-myristol-7-eoyl-[acyl-carrier protein] | cytosol | 1.1.1.100 | PVU70797.1 | -
rxn07991_c0: 3-oxoacyl-[acyl-carrier-protein] reductase (n-C16:1) | H+ + NADPH + 3-oxo-cis-palm-9-eoyl-[acyl-carrier protein] <=> NADP + (R)-3-hydroxy-cis-palm-9-eoyl-[acyl-carrier protein] | cytosol | 1.1.1.100 | PVU70797.1 | -
rxn07992_c0: 3-oxoacyl-[acyl-carrier-protein] reductase (n-C18:0) | H+ + NADPH + 3-Oxooctadecanoyl-[acyl-carrier protein] <=> NADP + R-3-Hydroxyoctadecanoyl-acyl-carrierprotein- | cytosol | 1.1.1.100 | PVU70797.1 | -
rxn07993_c0: 3-oxoacyl-[acyl-carrier-protein] reductase (n-C18:1) | H+ + NADPH + 3-oxo-cis-vacc-11-enoyl-[acyl-carrier protein] <=> NADP + (R)-3-hydroxy-cis-vacc-11-enoyl-[acyl-carrier protein] | cytosol | 1.1.1.100 | PVU70797.1 | -